Phosphonate and phosphinate metabolism in Staphylococcus aureus (strain NCTC 8325)
Subsystem of Path2Models BMID000000141098, a genome-scale metabolic model of Staphylococcus aureus (strain NCTC 8325). It holds 1 reaction and 1 gene.
The model assigns no subsystems; reactions are grouped by the KEGG pathway of their KEGG reaction, so a group may be only a fragment of its pathway. Arrows are two-way because the pipeline did not curate directions.

reaction | equation | compartment | EC | gene rule | PMID
MNXR18463_i: acetyl-CoA:demethylphosphinothricin N-acetyltransferase | H(+) + CoA + N-acetyl demethylphosphinothricin <-> acetyl-CoA(4-) + demethyl-phosphinothricin | intracellular | 2.3.1.- | SAOUHSC_02836 | -